A KEGG organism pathway
Organism: Escherichia coli UMNK88 (ETEC, porcine) (Prokaryotes > Bacteria > Enterobacteria > Escherichia) (part 9 of 10)
The steps and any description are KEGG's general ones. This genome's genes are matched to them by orthology.

## Further reactions
  L-Ribulose 5-phosphate <=> L-Ribulose. ATP + L-Ribulose <=> ADP + L-Ribulose 5-phosphate (R02439, EC 2.7.1.16). Catalysed by L-ribulokinase: araB.
  S-(Hydroxymethyl)glutathione <=> S-Formylglutathione. S-(Hydroxymethyl)glutathione + NAD+ <=> S-Formylglutathione + NADH + H+ (R06983, EC 1.1.1.284). Catalysed by S-(hydroxymethyl)glutathione dehydrogenase / alcohol dehydrogenase: UMNK88_407.
  S-Formylglutathione <=> Formate. S-Formylglutathione + H2O <=> Formate + Glutathione (R00527, EC 3.1.2.12). Catalysed by S-formylglutathione hydrolase: fghA (UMNK88_2699), UMNK88_406.
  Trimethylamine <=> Trimethylamine N-oxide. Trimethylamine + 2 Ferricytochrome c + H2O <=> Trimethylamine N-oxide + 2 Ferrocytochrome c + 2 H+ (R02560, EC 1.7.2.3). Catalysed by trimethylamine-N-oxide reductase (cytochrome c): torA (UMNK88_1151); trimethylamine-N-oxide reductase (cytochrome c): UMNK88_2344.
  Molybdoenzyme molybdenum cofactor <=> Guanylyl molybdenum cofactor. Molybdoenzyme molybdenum cofactor + GTP <=> Guanylyl molybdenum cofactor + Diphosphate (R11581, EC 2.7.7.77). Catalysed by molybdenum cofactor guanylyltransferase: mobA (UMNK88_4686).
  Molybdoenzyme molybdenum cofactor <=> Cytidylyl molybdenum cofactor. Molybdoenzyme molybdenum cofactor + CTP <=> Cytidylyl molybdenum cofactor + Diphosphate (R11582, EC 2.7.7.76). Catalysed by molybdenum cofactor cytidylyltransferase: UMNK88_3569.
  Ureidoacrylate <=> Aminoacrylate. Ureidoacrylate + H2O <=> Aminoacrylate + Carbamate (R09980, EC 3.5.1.110). Catalysed by ureidoacrylate peracid hydrolase: UMNK88_1166.
  Dopamine <=> 3,4-Dihydroxyphenylacetaldehyde. Dopamine + H2O + Oxygen <=> 3,4-Dihydroxyphenylacetaldehyde + Ammonia + Hydrogen peroxide (R04300, EC 1.4.3.21). Catalysed by primary-amine oxidase: UMNK88_1793.
  5-Oxoproline <=> L-Glutamate. ATP + 5-Oxoproline + 2 H2O <=> ADP + Orthophosphate + L-Glutamate (R00251, EC 3.5.2.9). Catalysed by 5-oxoprolinase (ATP-hydrolysing) subunit A: UMNK88_749; 5-oxoprolinase (ATP-hydrolysing) subunit B: UMNK88_747; 5-oxoprolinase (ATP-hydrolysing) subunit C: UMNK88_748.
  Propanoate <=> Propanoyl-CoA. ATP + Propanoate + CoA <=> AMP + Diphosphate + Propanoyl-CoA (R00925, EC 6.2.1.1, 6.2.1.17). Catalysed by acetyl-CoA synthetase: acsA; propionyl-CoA synthetase: prpE (UMNK88_383).
  Propanoate <=> Propanoyl phosphate. ATP + Propanoate <=> ADP + Propanoyl phosphate (R01353, EC 2.7.2.1, 2.7.2.15). Catalysed by acetate kinase: ackA; propionate kinase: ackA (UMNK88_3870).
  D-Galactosamine 6-phosphate <=> D-Tagatose 6-phosphate. D-Galactosamine 6-phosphate + H2O <=> D-Tagatose 6-phosphate + Ammonia (R08365, EC 3.5.99.-). Catalysed by D-galactosamine 6-phosphate deaminase/isomerase: UMNK88_3895.
  D-Tagatose 6-phosphate <=> D-Tagatose 1,6-bisphosphate. D-Tagatose 6-phosphate + ATP <=> D-Tagatose 1,6-bisphosphate + ADP (R03236, EC 2.7.1.11). Catalysed by 6-phosphofructokinase 1: pfkA; 6-phosphofructokinase 2: pfkB.
  D-Tagatose 1,6-bisphosphate <=> D-Glyceraldehyde 3-phosphate. D-Tagatose 1,6-bisphosphate <=> Glycerone phosphate + D-Glyceraldehyde 3-phosphate (R01069, EC 4.1.2.40). Catalysed by tagatose 1,6-diphosphate aldolase GatY/KbaY: UMNK88_3896; D-tagatose-1,6-bisphosphate aldolase subunit GatZ/KbaZ: UMNK88_3889.
  D-Tagatose 6-phosphate <=> D-Tagatose 1,6-bisphosphate. CTP + D-Tagatose 6-phosphate <=> CDP + D-Tagatose 1,6-bisphosphate (R03237, EC 2.7.1.11). Catalysed by 6-phosphofructokinase 1: pfkA; 6-phosphofructokinase 2: pfkB.
  D-Tagatose 6-phosphate <=> D-Tagatose 1,6-bisphosphate. UTP + D-Tagatose 6-phosphate <=> UDP + D-Tagatose 1,6-bisphosphate (R03238, EC 2.7.1.11). Catalysed by 6-phosphofructokinase 1: pfkA; 6-phosphofructokinase 2: pfkB.
  D-Tagatose 6-phosphate <=> D-Tagatose 1,6-bisphosphate. ITP + D-Tagatose 6-phosphate <=> IDP + D-Tagatose 1,6-bisphosphate (R03239, EC 2.7.1.11). Catalysed by 6-phosphofructokinase 1: pfkA; 6-phosphofructokinase 2: pfkB.
  myo-Inositol 4-phosphate <=> myo-Inositol. myo-Inositol 4-phosphate + H2O <=> myo-Inositol + Orthophosphate (R01186, EC 3.1.3.25). Catalysed by myo-inositol-1(or 4)-monophosphatase: UMNK88_3186.
  Glycerone <=> Glycerone phosphate. Phosphoenolpyruvate + Glycerone <=> Pyruvate + Glycerone phosphate (R01012, EC 2.7.1.121). Catalysed by phosphoenolpyruvate---glycerone phosphotransferase subunit DhaK: dhaK (UMNK88_1515); phosphoenolpyruvate---glycerone phosphotransferase subunit DhaL: UMNK88_1514; phosphoenolpyruvate---glycerone phosphotransferase subunit DhaM: UMNK88_1513.
  Glycerone <=> Glycerol. Glycerol + NAD+ <=> Glycerone + NADH + H+ (R01034, EC 1.1.1.6). Catalysed by glycerol dehydrogenase: UMNK88_4784.
  4-Aminobutyraldehyde <=> 4-Aminobutanoate. 4-Aminobutyraldehyde + NAD+ + H2O <=> 4-Aminobutanoate + NADH + H+ (R02549, EC 1.2.1.19). Catalysed by aminobutyraldehyde dehydrogenase: ydcW.
  N-Methylputrescine <=> 1-Methylpyrrolinium. N-Methylputrescine + Oxygen + H+ <=> 1-Methylpyrrolinium + Hydrogen peroxide + Ammonia (R04027, EC 1.4.3.21). Catalysed by primary-amine oxidase: UMNK88_1793.
  Putrescine <=> N-Acetylputrescine. Acetyl-CoA + Putrescine <=> CoA + N-Acetylputrescine (R01154, EC 2.3.1.57). Catalysed by diamine N-acetyltransferase: UMNK88_2038.
  Putrescine <=> 4-Aminobutyraldehyde. Putrescine + 2-Oxoglutarate <=> 4-Aminobutyraldehyde + L-Glutamate (R01155, EC 2.6.1.82). Catalysed by putrescine aminotransferase: ygjG.
  3,4-Dihydroxymandelaldehyde <=> 3,4-Dihydroxyphenylethyleneglycol. 3,4-Dihydroxyphenylethyleneglycol + NAD+ <=> 3,4-Dihydroxymandelaldehyde + NADH + H+ (R04880, EC 1.1.1.1). Catalysed by S-(hydroxymethyl)glutathione dehydrogenase / alcohol dehydrogenase: UMNK88_407; acetaldehyde dehydrogenase / alcohol dehydrogenase: UMNK88_1560; alcohol dehydrogenase, propanol-preferring: UMNK88_1883; alcohol dehydrogenase: UMNK88_4375.
  Creatinine <=> N-Methylhydantoin. Creatinine + H2O <=> N-Methylhydantoin + Ammonia (R02922, EC 3.5.4.21). Catalysed by cytosine/creatinine deaminase: UMNK88_386.
  L-Glutamate 5-semialdehyde <=> L-Glutamate. L-Glutamate 5-semialdehyde + NAD+ + H2O <=> L-Glutamate + NADH + H+ (R00245, EC 1.2.1.88). Catalysed by RHH-type transcriptional regulator, proline utilization regulon repressor / proline dehydrogenase / delta 1-pyrroline-5-carboxylate dehydrogenase: UMNK88_1169.
  3'-Phosphoadenylyl sulfate <=> Adenylyl sulfate. 3'-Phosphoadenylyl sulfate + H2O <=> Adenylyl sulfate + Orthophosphate (R00508, EC 3.1.3.7). Catalysed by 3'(2'), 5'-bisphosphate nucleotidase: cysQ (UMNK88_5161).
  D-Galactose <=> D-Tagatose (R13545, EC 5.3.1.4). Catalysed by L-arabinose isomerase: UMNK88_60.
  Lactose <=> alpha-D-Glucose + D-Galactose. Lactose + H2O <=> alpha-D-Glucose + D-Galactose (R01678, EC 3.2.1.23). Catalysed by beta-galactosidase: UMNK88_394; evolved beta-galactosidase subunit alpha: UMNK88_3830; evolved beta-galactosidase subunit beta: UMNK88_3831.
  Raffinose <=> Sucrose. Raffinose + H2O <=> D-Galactose + Sucrose (R01103, EC 3.2.1.22). Catalysed by alpha-galactosidase: UMNK88_4983; alpha-galactosidase: rafA (UMNK88_pK8849).
  Raffinose <=> Melibiose. Raffinose + H2O <=> Melibiose + D-Fructose (R02410, EC 3.2.1.26). Catalysed by beta-fructofuranosidase: rafD.
  Melibiose <=> D-Glucose. Melibiose + H2O <=> D-Galactose + D-Glucose (R01101, EC 3.2.1.22). Catalysed by alpha-galactosidase: UMNK88_4983; alpha-galactosidase: rafA.
  Stachyose <=> D-Gal alpha 1->6D-Gal alpha 1->6D-Glucose. Stachyose + H2O <=> D-Gal alpha 1->6D-Gal alpha 1->6D-Glucose + D-Fructose (R03635, EC 3.2.1.26). Catalysed by beta-fructofuranosidase: rafD.
  D-Gal alpha 1->6D-Gal alpha 1->6D-Glucose <=> D-Galactose. D-Gal alpha 1->6D-Gal alpha 1->6D-Glucose + H2O <=> D-Galactose + Melibiose (R05549, EC 3.2.1.22). Catalysed by alpha-galactosidase: UMNK88_4983; alpha-galactosidase: rafA.
  Raffinose <=> Stachyose. Stachyose + H2O <=> Raffinose + D-Galactose (R03634, EC 3.2.1.22). Catalysed by alpha-galactosidase: UMNK88_4983; alpha-galactosidase: rafA.
  sn-Glycerol 3-phosphate <=> Glycerone phosphate. sn-Glycerol 3-phosphate + NAD+ <=> Glycerone phosphate + NADH + H+ (R00842, EC 1.1.1.94). Catalysed by glycerol-3-phosphate dehydrogenase (NAD(P)+): UMNK88_4395.
  sn-Glycerol 3-phosphate <=> Glycerone phosphate. sn-Glycerol 3-phosphate + NADP+ <=> Glycerone phosphate + NADPH + H+ (R00844, EC 1.1.1.94). Catalysed by glycerol-3-phosphate dehydrogenase (NAD(P)+): UMNK88_4395.
  sn-Glycerol 3-phosphate <=> Glycerol. ATP + Glycerol <=> ADP + sn-Glycerol 3-phosphate (R00847, EC 2.7.1.30). Catalysed by glycerol kinase: glpK (UMNK88_4763).
  sn-Glycerol 3-phosphate <=> Glycerone phosphate. sn-Glycerol 3-phosphate + FAD <=> Glycerone phosphate + FADH2 (R00848, EC 1.1.5.3). Catalysed by glycerol-3-phosphate dehydrogenase: glpA (UMNK88_2791), UMNK88_4193; glycerol-3-phosphate dehydrogenase subunit B: glpB (UMNK88_2792); glycerol-3-phosphate dehydrogenase subunit C: glpC (UMNK88_2793).
  sn-Glycerol 3-phosphate <=> 1-Acyl-sn-glycerol 3-phosphate. Acyl phosphate + sn-Glycerol 3-phosphate <=> 1-Acyl-sn-glycerol 3-phosphate + Orthophosphate (R12241, EC 2.3.1.275). Catalysed by acyl phosphate:glycerol-3-phosphate acyltransferase: UMNK88_3811.
  1-Organyl-2-lyso-sn-glycero-3-phosphocholine <=> 1-Radyl-2-acyl-sn-glycero-3-phosphocholine. 1-Radyl-2-acyl-sn-glycero-3-phosphocholine + H2O <=> 1-Organyl-2-lyso-sn-glycero-3-phosphocholine + Carboxylate (R07387, EC 3.1.1.4). Catalysed by phospholipase A1/A2: UMNK88_4634.
  1,2-Diacyl-sn-glycerol <=> Phosphatidate. ATP + 1,2-Diacyl-sn-glycerol <=> ADP + Phosphatidate (R02240, EC 2.7.1.107). Catalysed by diacylglycerol kinase (ATP): UMNK88_1195, UMNK88_4898.
  N-Acetyl-D-glucosamine 6-phosphate <=> D-Glucosamine 6-phosphate. N-Acetyl-D-glucosamine 6-phosphate + H2O <=> D-Glucosamine 6-phosphate + Acetate (R02059, EC 3.5.1.25). Catalysed by N-acetylglucosamine-6-phosphate deacetylase: nagA (UMNK88_712).
  N-Acetyl-D-glucosamine 6-phosphate <=> N-Acetyl-D-mannosamine 6-phosphate (R02087, EC 5.1.3.9). Catalysed by N-acylglucosamine-6-phosphate 2-epimerase: UMNK88_3984.
  N-Acetyl-D-glucosamine 6-phosphate <=> N-Acetylmuramic acid 6-phosphate. (R)-Lactate + N-Acetyl-D-glucosamine 6-phosphate <=> N-Acetylmuramic acid 6-phosphate + H2O (R08555, EC 4.2.1.126). Catalysed by N-acetylmuramic acid 6-phosphate etherase: murQ (UMNK88_3031).
  Ethylene glycol <=> Glycolaldehyde. Ethylene glycol + NAD+ <=> Glycolaldehyde + NADH + H+ (R01781, EC 1.1.1.77). Catalysed by lactaldehyde reductase: fucO (UMNK88_3484).
  Phytic acid <=> Inositol 1,2,3,5,6-pentakisphosphate. Phytic acid + H2O <=> Inositol 1,2,3,5,6-pentakisphosphate + Orthophosphate (R03372, EC 3.1.3.26). Catalysed by 4-phytase / acid phosphatase: UMNK88_1135.
  Taurocholate <=> Cholic acid. Taurocholate + H2O <=> Cholic acid + Taurine (R02797, EC 3.5.1.24). Catalysed by choloylglycine hydrolase: UMNK88_pK8826.
  Glycocholate <=> Cholic acid. Glycocholate + H2O <=> Cholic acid + Glycine (R05835, EC 3.5.1.24). Catalysed by choloylglycine hydrolase: UMNK88_pK8826.
  Lactosylceramide <=> Globotriaosylceramide. H2O + Globotriaosylceramide <=> D-Galactose + Lactosylceramide (R05961, EC 3.2.1.22). Catalysed by alpha-galactosidase: UMNK88_4983; alpha-galactosidase: rafA.
  5-Dehydro-4-deoxy-D-glucuronate <=> (4S)-4,6-Dihydroxy-2,5-dioxohexanoate (R04383, EC 5.3.1.17). Catalysed by 4-deoxy-L-threo-5-hexosulose-uronate ketol-isomerase: UMNK88_3528.
  Ethanolamine <=> Acetaldehyde. Ethanolamine <=> Acetaldehyde + Ammonia (R00749, EC 4.3.1.7). Catalysed by ethanolamine ammonia-lyase large subunit: UMNK88_3044; ethanolamine ammonia-lyase small subunit: UMNK88_3043; ethanolamine utilization protein EutA: UMNK88_3045.
  CDP-diacylglycerol <=> Phosphatidylglycerophosphate. CDP-diacylglycerol + sn-Glycerol 3-phosphate <=> CMP + Phosphatidylglycerophosphate (R01801, EC 2.7.8.5). Catalysed by CDP-diacylglycerol---glycerol-3-phosphate 3-phosphatidyltransferase: pgsA (UMNK88_2386).
  Phosphatidylglycerophosphate <=> Phosphatidylglycerol. Phosphatidylglycerophosphate + H2O <=> Phosphatidylglycerol + Orthophosphate (R02029, EC 3.1.3.27). Catalysed by phosphatidylglycerophosphatase A: UMNK88_468; phosphatidylglycerophosphatase B: UMNK88_1609.
  Cardiolipin <=> Phosphatidylglycerol. 2 Phosphatidylglycerol <=> Cardiolipin + Glycerol (R07390, EC 2.7.8.-). Catalysed by cardiolipin synthase A/B: UMNK88_1569, UMNK88_829.
  Cardiolipin <=> Phosphatidylglycerol. Phosphatidylglycerol + Phosphatidylethanolamine <=> Cardiolipin + Ethanolamine (R11062, EC 2.7.8.-). Catalysed by cardiolipin synthase C: UMNK88_1311.
  D-Glucose 6-phosphate <=> D-Glucose. ATP + D-Glucose <=> ADP + D-Glucose 6-phosphate (R00299, EC 2.7.1.2). Catalysed by glucokinase: glk.
  D-Glucose 6-phosphate <=> D-Fructose 6-phosphate (R00771, EC 5.3.1.9). Catalysed by glucose-6-phosphate isomerase: UMNK88_4877.
  Lactosylceramide <=> Glucosylceramide. Lactosylceramide + H2O <=> Glucosylceramide + D-Galactose (R03355, EC 3.2.1.23). Catalysed by beta-galactosidase: UMNK88_394.
  Glutathione <=> Cys-Gly. Glutathione + H2O <=> Cys-Gly + L-Glutamate (R00494, EC 3.4.19.13). Catalysed by gamma-glutamyltranspeptidase / glutathione hydrolase: ggt (UMNK88_4215).
  Cys-Gly <=> Glycine + L-Cysteine. Cys-Gly + H2O <=> L-Cysteine + Glycine (R00899, EC 3.4.11.1, 3.4.11.2, 3.4.11.23, 3.4.13.-). Catalysed by leucyl aminopeptidase: UMNK88_5205; aminopeptidase N: pepN (UMNK88_1087); dipeptidase D: pepD (UMNK88_271); PepB aminopeptidase: UMNK88_3175.
  Glutathione <=> (5-L-Glutamyl)-L-amino acid. Glutathione + L-Amino acid <=> Cys-Gly + (5-L-Glutamyl)-L-amino acid (R01262, EC 2.3.2.2). Catalysed by gamma-glutamyltranspeptidase / glutathione hydrolase: ggt.
  Glutathione <=> R-S-Glutathione. RX + Glutathione <=> Halide + R-S-Glutathione (R03522, EC 2.5.1.18). Catalysed by glutathione S-transferase: gst (UMNK88_2095), UMNK88_2852, UMNK88_878.
  R-S-Glutathione <=> R-S-Cysteinylglycine. R-S-Glutathione + H2O <=> R-S-Cysteinylglycine + L-Glutamate (R03916, EC 2.3.2.2). Catalysed by gamma-glutamyltranspeptidase / glutathione hydrolase: ggt.
  R-S-Cysteinylglycine <=> S-Substituted L-cysteine. R-S-Cysteinylglycine + H2O <=> S-Substituted L-cysteine + Glycine (R04951, EC 3.4.11.1, 3.4.11.2, 3.4.11.23, 3.4.13.-). Catalysed by leucyl aminopeptidase: UMNK88_5205; aminopeptidase N: pepN; dipeptidase D: pepD; PepB aminopeptidase: UMNK88_3175.
  Glutathione disulfide <=> Glutathione. 2 Glutathione + NADP+ <=> Glutathione disulfide + NADPH + H+ (R00115, EC 1.8.1.7). Catalysed by glutathione reductase (NADPH): gor (UMNK88_4275).
  Glutathione <=> 5-Oxoproline + Cys-Gly. Glutathione <=> Cys-Gly + 5-Oxoproline (R11861, EC 4.3.2.7). Catalysed by glutathione-specific gamma-glutamylcyclotransferase: UMNK88_1537.
  Glutathione disulfide <=> Glutathione. Hydrogen peroxide + 2 Glutathione <=> Glutathione disulfide + 2 H2O (R00274, EC 1.11.1.9). Catalysed by glutathione peroxidase: UMNK88_2173.
  L-Fucose <=> L-Fuculose (R03163, EC 5.3.1.25, 5.3.1.3). Catalysed by L-fucose/D-arabinose isomerase: fucI (UMNK88_3487).
  L-Fuculose <=> L-Fuculose 1-phosphate. ATP + L-Fuculose <=> ADP + L-Fuculose 1-phosphate (R03241, EC 2.7.1.51). Catalysed by L-fuculokinase: fucK (UMNK88_3488).
  L-Fuculose 1-phosphate <=> Glycerone phosphate. L-Fuculose 1-phosphate <=> Glycerone phosphate + (S)-Lactaldehyde (R02262, EC 4.1.2.17). Catalysed by L-fuculose-phosphate aldolase: fucA.
  (R)-Malate <=> Pyruvate. (R)-Malate + NAD+ <=> Pyruvate + CO2 + NADH + H+ (R00215, EC 1.1.1.83). Catalysed by tartrate dehydrogenase/decarboxylase / D-malate dehydrogenase: UMNK88_2269.
  (R,R)-Tartaric acid <=> Oxaloacetate. (R,R)-Tartaric acid <=> Oxaloacetate + H2O (R00339, EC 4.2.1.32). Catalysed by L(+)-tartrate dehydratase alpha subunit: UMNK88_3813; L(+)-tartrate dehydratase beta subunit: UMNK88_3814.
  4-Hydroxy-2-oxoglutarate <=> Glyoxylate. 4-Hydroxy-2-oxoglutarate <=> Pyruvate + Glyoxylate (R00470, EC 4.1.3.42). Catalysed by 2-dehydro-3-deoxyphosphogluconate aldolase / (4S)-4-hydroxy-2-oxoglutarate aldolase: eda.
  L-Asparagine <=> L-Aspartate. ATP + L-Aspartate + Ammonia <=> AMP + Diphosphate + L-Asparagine (R00483, EC 6.3.1.1). Catalysed by aspartate--ammonia ligase: asnA (UMNK88_4556).
  L-Asparagine <=> L-Aspartate. L-Asparagine + H2O <=> L-Aspartate + Ammonia (R00485, EC 3.5.1.1). Catalysed by L-asparaginase: UMNK88_2232, UMNK88_3654; L-asparaginase / beta-aspartyl-peptidase: UMNK88_869.
  L-Asparagine <=> L-Aspartate. ATP + L-Aspartate + L-Glutamine + H2O <=> AMP + Diphosphate + L-Asparagine + L-Glutamate (R00578, EC 6.3.5.4). Catalysed by asparagine synthase (glutamine-hydrolysing): asnB (UMNK88_708).
  ITP <=> IDP. ITP + H2O <=> IDP + Orthophosphate (R00719, EC 3.6.1.73). Catalysed by inosine/xanthosine triphosphatase: UMNK88_5313.
  ITP <=> IMP. ITP + H2O <=> IMP + Diphosphate (R00720, EC 3.6.1.66). Catalysed by XTP/dITP diphosphohydrolase: rdgB; nucleoside triphosphate diphosphatase: UMNK88_3464.
  ITP <=> IDP. ATP + IDP <=> ADP + ITP (R00722, EC 2.7.4.6). Catalysed by nucleoside-diphosphate kinase: UMNK88_3168.
  Ethanol <=> Acetaldehyde. Ethanol + NADP+ <=> Acetaldehyde + NADPH + H+ (R00746, EC 1.1.1.2). Catalysed by alcohol/geraniol dehydrogenase (NADP+): UMNK88_5210; alcohol dehydrogenase (NADP+): UMNK88_372.
  Ethanol <=> Acetaldehyde. Ethanol + NAD+ <=> Acetaldehyde + NADH + H+ (R00754, EC 1.1.1.1). Catalysed by S-(hydroxymethyl)glutathione dehydrogenase / alcohol dehydrogenase: UMNK88_407; alcohol dehydrogenase: UMNK88_3047; acetaldehyde dehydrogenase / alcohol dehydrogenase: UMNK88_1560; alcohol dehydrogenase, propanol-preferring: UMNK88_1883; alcohol dehydrogenase: UMNK88_4375.
  Mannitol <=> D-Fructose. Mannitol + NAD+ <=> D-Fructose + NADH + H+ (R00868, EC 1.1.1.11). Catalysed by D-arabinitol 4-dehydrogenase: UMNK88_2634.
  D-Sorbitol <=> D-Fructose. D-Sorbitol + NAD+ <=> D-Fructose + NADH + H+ (R00875, EC 1.1.1.14). Catalysed by L-iditol 2-dehydrogenase: gutB.
  D-Ribose <=> D-Ribose 5-phosphate. ATP + D-Ribose <=> ADP + D-Ribose 5-phosphate (R01051, EC 2.7.1.15). Catalysed by ribokinase: rbsK (UMNK88_4564).
  ADP-ribose <=> D-Ribose 5-phosphate. ADP-ribose + H2O <=> AMP + D-Ribose 5-phosphate (R01054, EC 3.6.1.13, 3.6.1.-). Catalysed by ADP-ribose diphosphatase: UMNK88_3787; ADP compounds hydrolase: UMNK88_4163.
  Butanal <=> Butanoyl-CoA. Butanal + CoA + NAD+ <=> Butanoyl-CoA + NADH + H+ (R01172, EC 1.2.1.10). Catalysed by acetaldehyde dehydrogenase / alcohol dehydrogenase: UMNK88_1560; acetaldehyde dehydrogenase: UMNK88_401.
  2-Oxosuccinamate <=> Oxaloacetate. 2-Oxosuccinamate + H2O <=> Oxaloacetate + Ammonia (R00348, EC 3.5.1.3). Catalysed by omega-amidase: UMNK88_252.
  Phenyllactate <=> Phenylpyruvate. Phenyllactate + NAD+ <=> Phenylpyruvate + NADH + H+ (R01370, EC 1.1.1.237). Catalysed by hydroxycarboxylate dehydrogenase B: UMNK88_841.
  Phenyllactate <=> Phenylpyruvate. Phenyllactate + NADP+ <=> Phenylpyruvate + NADPH + H+ (R01371, EC 1.1.1.237). Catalysed by hydroxycarboxylate dehydrogenase B: UMNK88_841.
  Acyl-[acyl-carrier protein] <=> trans-2,3-Dehydroacyl-[acyl-carrier protein]. Acyl-[acyl-carrier protein] + NADP+ <=> trans-2,3-Dehydroacyl-[acyl-carrier protein] + NADPH + H+ (R01404, EC 1.3.1.10). Catalysed by enoyl-[acyl-carrier protein] reductase I: UMNK88_1621.
  5-Methylcytosine <=> Thymine. 5-Methylcytosine + H2O <=> Thymine + Ammonia (R01411, EC 3.5.4.1). Catalysed by cytosine/creatinine deaminase: UMNK88_386.
  2-Dehydro-3-deoxy-D-xylonate <=> Pyruvate. 2-Dehydro-3-deoxy-D-xylonate <=> Pyruvate + Glycolaldehyde (R01782, EC 4.1.2.28). Catalysed by 2-dehydro-3-deoxy-D-pentonate aldolase: UMNK88_5121.
  D-Xylose <=> D-Xylulose (R01432, EC 5.3.1.5). Catalysed by xylose isomerase: xylA.
  Cob(I)alamin <=> Cobamide coenzyme. ATP + Cob(I)alamin <=> Triphosphate + Cobamide coenzyme (R01492, EC 2.5.1.154, 2.5.1.17). Catalysed by ethanolamine utilization cobalamin adenosyltransferase: UMNK88_3053; cob(I)alamin adenosyltransferase: cobO.
  Deoxycytidine <=> dCMP. dCMP + H2O <=> Deoxycytidine + Orthophosphate (R01664, EC 3.1.3.5, 3.1.3.89, 3.1.3.-). Catalysed by 5'-nucleotidase: nagD; 5'/3'-nucleotidase: surE; 5'-nucleotidase: UMNK88_282; 5'-deoxynucleotidase: UMNK88_2841; pyrimidine 5'-nucleotidase: UMNK88_5291; 5'-nucleotidase / UDP-sugar diphosphatase: UMNK88_533.
  Butanoic acid <=> Butanoyl-CoA. Butanoyl-CoA + Acetate <=> Butanoic acid + Acetyl-CoA (R01179, EC 2.8.3.8). Catalysed by acetate CoA/acetoacetate CoA-transferase alpha subunit: UMNK88_2770; acetate CoA/acetoacetate CoA-transferase beta subunit: UMNK88_2771; acetate CoA-transferase: UMNK88_2157.
  Pyridoxal <=> Pyridoxine. Pyridoxine + NADP+ <=> Pyridoxal + NADPH + H+ (R01708, EC 1.1.1.65). Catalysed by pyridoxine 4-dehydrogenase: UMNK88_1808.
  Pyridoxal <=> Pyridoxamine. Pyridoxamine + H2O + Oxygen <=> Pyridoxal + Ammonia + Hydrogen peroxide (R01710, EC 1.4.3.5). Catalysed by pyridoxamine 5'-phosphate oxidase: pdxH.
  Pyridoxal <=> Pyridoxine. Pyridoxine + Oxygen <=> Pyridoxal + Hydrogen peroxide (R01711, EC 1.4.3.5). Catalysed by pyridoxamine 5'-phosphate oxidase: pdxH.
  (R)-S-Lactoylglutathione <=> (R)-Lactate. (R)-S-Lactoylglutathione + H2O <=> Glutathione + (R)-Lactate (R01736, EC 3.1.2.6). Catalysed by hydroxyacylglutathione hydrolase: UMNK88_1080, gloB (UMNK88_219).
  2-Keto-D-gluconic acid <=> D-Gluconic acid. D-Gluconic acid + NADP+ <=> 2-Keto-D-gluconic acid + NADPH + H+ (R01739, EC 1.1.1.215). Catalysed by glyoxylate/hydroxypyruvate/2-ketogluconate reductase: UMNK88_4336.
  O-Acetyl-L-homoserine <=> L-Homoserine. Acetyl-CoA + L-Homoserine <=> CoA + O-Acetyl-L-homoserine (R01776, EC 2.3.1.31). Catalysed by homoserine O-succinyltransferase/O-acetyltransferase: metA.
  Quinate <=> 3-Dehydroquinate. Quinate + NAD+ <=> 3-Dehydroquinate + NADH + H+ (R01872, EC 1.1.1.282). Catalysed by quinate/shikimate dehydrogenase: UMNK88_2155.
  Glutathionylspermidine <=> Spermidine + Glutathione. ATP + Glutathione + Spermidine <=> ADP + Orthophosphate + Glutathionylspermidine (R01917, EC 6.3.1.8). Catalysed by glutathionylspermidine amidase/synthetase: UMNK88_3745.
  Glutathionylspermidine <=> Spermidine + Glutathione. Glutathionylspermidine + H2O <=> Glutathione + Spermidine (R01918, EC 3.5.1.78). Catalysed by glutathionylspermidine amidase/synthetase: UMNK88_3745.
  O-Acetyl-L-homoserine <=> L-Homocysteine. O-Acetyl-L-homoserine + Thiosulfate + Thioredoxin + H+ <=> L-Homocysteine + Sulfite + Thioredoxin disulfide + Acetate (R02026). Catalysed by cystathionine gamma-synthase: metB.
  Mannitol <=> D-Mannitol 1-phosphate. D-Mannitol 1-phosphate + H2O <=> Mannitol + Orthophosphate (R02167, EC 3.1.3.22). Catalysed by mannitol-1-/sugar-/sorbitol-6-phosphatase: yfbT (UMNK88_2843); mannitol-1-/sugar-/sorbitol-6-/2-deoxyglucose-6-phosphatase: UMNK88_2191, UMNK88_2631.
  D-Mannitol 1-phosphate <=> D-Fructose 6-phosphate. D-Mannitol 1-phosphate + NAD+ <=> D-Fructose 6-phosphate + NADH + H+ (R00758, EC 1.1.1.17). Catalysed by mannitol-1-phosphate 5-dehydrogenase: UMNK88_4386.
  Propane-1,2-diol <=> (S)-Lactaldehyde. Propane-1,2-diol + NAD+ <=> (S)-Lactaldehyde + NADH + H+ (R02257, EC 1.1.1.77). Catalysed by lactaldehyde reductase: fucO.
  (S)-Lactaldehyde <=> (S)-Lactate. (S)-Lactaldehyde + NAD+ + H2O <=> (S)-Lactate + NADH + H+ (R01446, EC 1.2.1.22). Catalysed by lactaldehyde dehydrogenase / glycolaldehyde dehydrogenase: UMNK88_1815.
  (S)-Lactaldehyde <=> Methylglyoxal. (S)-Lactaldehyde + NAD+ <=> Methylglyoxal + NADH + H+ (R10715, EC 1.1.1.6). Catalysed by glycerol dehydrogenase: UMNK88_4784.
  Arachidonate <=> Phosphatidylcholine. Phosphatidylcholine + H2O <=> 1-Acyl-sn-glycero-3-phosphocholine + Arachidonate (R01317, EC 3.1.1.4). Catalysed by phospholipase A1/A2: UMNK88_4634.
  Nicotinamide-beta-riboside <=> Nicotinamide. Nicotinamide-beta-riboside + Orthophosphate <=> Nicotinamide + alpha-D-Ribose 1-phosphate (R02294, EC 2.4.2.1). Catalysed by purine-nucleoside phosphorylase: xapA; purine-nucleoside phosphorylase: deoD.
  Nicotinamide-beta-riboside <=> Nicotinamide D-ribonucleotide. Nicotinamide D-ribonucleotide + H2O <=> Nicotinamide-beta-riboside + Orthophosphate (R02323, EC 3.1.3.5). Catalysed by 5'-nucleotidase: nagD; 5'/3'-nucleotidase: surE; 5'-nucleotidase / UDP-sugar diphosphatase: UMNK88_533.
  Nicotinamide D-ribonucleotide <=> NAD+. NAD+ + H2O <=> AMP + Nicotinamide D-ribonucleotide (R00103, EC 3.6.1.22, 3.6.1.9). Catalysed by NAD+ diphosphatase: UMNK88_4837; nucleoside triphosphate diphosphatase: UMNK88_3464.
  Nicotinamide D-ribonucleotide <=> NAD+. ATP + Nicotinamide D-ribonucleotide <=> Diphosphate + NAD+ (R00137, EC 2.7.7.1, 2.7.7.18). Catalysed by nicotinate-nucleotide adenylyltransferase: nadD; HTH-type transcriptional regulator, transcriptional repressor of NAD biosynthesis genes: UMNK88_5309.
  Nicotinamide D-ribonucleotide <=> Nicotinate D-ribonucleotide. Nicotinamide D-ribonucleotide + H2O <=> Nicotinate D-ribonucleotide + Ammonia (R02322, EC 3.5.1.42). Catalysed by nicotinamide-nucleotide amidase: UMNK88_3372.
  Nicotinamide-beta-riboside <=> Nicotinamide D-ribonucleotide. ATP + Nicotinamide-beta-riboside <=> ADP + Nicotinamide D-ribonucleotide (R02324, EC 2.7.1.22). Catalysed by HTH-type transcriptional regulator, transcriptional repressor of NAD biosynthesis genes: UMNK88_5309.
  L-Rhamnose <=> L-Rhamnulose (R02437, EC 5.3.1.14). Catalysed by L-rhamnose isomerase: rhaA (UMNK88_4739).
  L-Rhamnulose <=> L-Rhamnulose 1-phosphate. ATP + L-Rhamnulose <=> ADP + L-Rhamnulose 1-phosphate (R03014, EC 2.7.1.5). Catalysed by rhamnulokinase: rhaB.
  L-Rhamnulose 1-phosphate <=> Glycerone phosphate. L-Rhamnulose 1-phosphate <=> Glycerone phosphate + (S)-Lactaldehyde (R02263, EC 4.1.2.19). Catalysed by rhamnulose-1-phosphate aldolase: rhaD.
  L-Rhamnonate <=> 2-Dehydro-3-deoxy-L-rhamnonate. L-Rhamnonate <=> 2-Dehydro-3-deoxy-L-rhamnonate + H2O (R03774, EC 4.2.1.90). Catalysed by L-rhamnonate dehydratase: UMNK88_2799.
  2-Dehydro-3-deoxy-L-rhamnonate <=> (S)-Lactaldehyde. 2-Dehydro-3-deoxy-L-rhamnonate <=> (S)-Lactaldehyde + Pyruvate (R02261, EC 4.1.2.53). Catalysed by 2-dehydro-3-deoxy-L-rhamnonate aldolase: UMNK88_2797.
  Deoxycytidine <=> Deoxyuridine. Deoxycytidine + H2O <=> Deoxyuridine + Ammonia (R02485, EC 3.5.4.5). Catalysed by cytidine deaminase: cdd.
  Deoxyuridine <=> dUMP. ATP + Deoxyuridine <=> ADP + dUMP (R02099, EC 2.7.1.21). Catalysed by thymidine kinase: UMNK88_1556.
  Deoxyuridine <=> dUMP. dUMP + H2O <=> Deoxyuridine + Orthophosphate (R02102, EC 3.1.3.5, 3.1.3.89, 3.1.3.-). Catalysed by 5'-nucleotidase: nagD; 5'/3'-nucleotidase: surE; 5'-nucleotidase: UMNK88_282; 5'-deoxynucleotidase: UMNK88_2841; pyrimidine 5'-nucleotidase: UMNK88_5291; 5'-nucleotidase / UDP-sugar diphosphatase: UMNK88_533.
  Deoxyuridine <=> Uracil. Deoxyuridine + Orthophosphate <=> Uracil + 2-Deoxy-D-ribose 1-phosphate (R02484, EC 2.4.2.3, 2.4.2.4, 2.4.2.1). Catalysed by uridine phosphorylase: udp; thymidine phosphorylase: deoA; purine-nucleoside phosphorylase: xapA; purine-nucleoside phosphorylase: deoD.
  (R)-Lactaldehyde <=> Methylglyoxal. (R)-Lactaldehyde + NAD+ <=> Methylglyoxal + NADH + H+ (R02527, EC 1.1.1.79). Catalysed by glyoxylate/hydroxypyruvate reductase: UMNK88_1296.
  (R)-S-Lactoylglutathione <=> Methylglyoxal. (R)-S-Lactoylglutathione <=> Glutathione + Methylglyoxal (R02530, EC 4.4.1.5). Catalysed by lactoylglutathione lyase: gloA (UMNK88_2111).
  Mannitol <=> D-Mannitol 1-phosphate. Protein N(pi)-phospho-L-histidine + Mannitol <=> Protein histidine + D-Mannitol 1-phosphate (R02704, EC 2.7.1.197). Catalysed by mannitol PTS system EIIA component: UMNK88_3629; mannitol PTS system EIICBA or EIICB component: mtlA (UMNK88_3628), mtlA (UMNK88_4385).
  beta-D-Fructose 6-phosphate <=> alpha-D-Glucose 6-phosphate. alpha-D-Glucose 6-phosphate <=> beta-D-Fructose 6-phosphate (R02740, EC 5.3.1.9). Catalysed by glucose-6-phosphate isomerase: UMNK88_4877.
  2-Deoxy-D-ribose 1-phosphate <=> 2-Deoxy-D-ribose 5-phosphate (R02749, EC 5.4.2.7). Catalysed by phosphopentomutase: UMNK88_4145, deoB.

Name of this pathway: Metabolic pathways - Escherichia coli UMNK88 (ETEC, porcine)
KEGG pathway eun01100
